A KEGG organism pathway
Organism: Marinobacter sp. LQ44 (Prokaryotes > Bacteria > other Gammaproteobacteria > Marinobacter)
The steps and any description are KEGG's general ones. This genome's genes are matched to them by orthology.

Reaction sequence 1:
Step 1: Acetyl-CoA + Oxaloacetate <=> Citrate. Citrate + CoA <=> Acetyl-CoA + H2O + Oxaloacetate (R00351, EC 2.3.3.1, 2.3.3.5). Catalysed by citrate synthase: gltA (ASQ50_02260); 2-methylcitrate synthase: ASQ50_00165.
Step 2: Citrate <=> Isocitrate. Citrate <=> cis-Aconitate + H2O (R01325, EC 4.2.1.3). Catalysed by aconitate hydratase 2 / 2-methylisocitrate dehydratase: ASQ50_19575; aconitate hydratase A / 2-methylisocitrate dehydratase: ASQ50_12105. Then: Isocitrate <=> cis-Aconitate + H2O (R01900, EC 4.2.1.3). Catalysed by aconitate hydratase 2 / 2-methylisocitrate dehydratase: ASQ50_19575; aconitate hydratase A / 2-methylisocitrate dehydratase: ASQ50_12105. Alternatively: Citrate <=> Isocitrate (R01324, EC 4.2.1.3). Catalysed by aconitate hydratase 2 / 2-methylisocitrate dehydratase: ASQ50_19575; aconitate hydratase A / 2-methylisocitrate dehydratase: ASQ50_12105.
Step 3: Isocitrate => 2-Oxoglutarate. Isocitrate + NADP+ <=> Oxalosuccinate + NADPH + H+ (R01899, EC 1.1.1.42). Catalysed by isocitrate dehydrogenase: ASQ50_10355. Then: Oxalosuccinate <=> 2-Oxoglutarate + CO2 (R00268, EC 1.1.1.42). Catalysed by isocitrate dehydrogenase: ASQ50_10355. Alternatively: Isocitrate + NADP+ <=> 2-Oxoglutarate + CO2 + NADPH + H+ (R00267, EC 1.1.1.42). Catalysed by isocitrate dehydrogenase: ASQ50_10355.
Step 4: 2-Oxoglutarate + Enzyme N6-(lipoyl)lysine => [Dihydrolipoyllysine-residue succinyltransferase] S-succinyldihydrolipoyllysine. 2-Oxoglutarate + Thiamin diphosphate <=> 3-Carboxy-1-hydroxypropyl-ThPP + CO2 (R00621, EC 1.2.4.2). Catalysed by 2-oxoglutarate dehydrogenase E1 component: ASQ50_02235. Then: 3-Carboxy-1-hydroxypropyl-ThPP + Enzyme N6-(lipoyl)lysine <=> [Dihydrolipoyllysine-residue succinyltransferase] S-succinyldihydrolipoyllysine + Thiamin diphosphate (R03316, EC 1.2.4.2). Catalysed by 2-oxoglutarate dehydrogenase E1 component: ASQ50_02235. Alternatively: 2-Oxoglutarate + Enzyme N6-(lipoyl)lysine <=> [Dihydrolipoyllysine-residue succinyltransferase] S-succinyldihydrolipoyllysine + CO2 (R01700, EC 1.2.4.2). Catalysed by 2-oxoglutarate dehydrogenase E1 component: ASQ50_02235.
Step 5: [Dihydrolipoyllysine-residue succinyltransferase] S-succinyldihydrolipoyllysine <=> Succinyl-CoA + Enzyme N6-(dihydrolipoyl)lysine. Succinyl-CoA + Enzyme N6-(dihydrolipoyl)lysine <=> CoA + [Dihydrolipoyllysine-residue succinyltransferase] S-succinyldihydrolipoyllysine (R02570, EC 2.3.1.61). Catalysed by 2-oxoglutarate dehydrogenase E2 component (dihydrolipoamide succinyltransferase): ASQ50_02230.
Step 6: Enzyme N6-(dihydrolipoyl)lysine <=> Enzyme N6-(lipoyl)lysine. Enzyme N6-(dihydrolipoyl)lysine + NAD+ <=> Enzyme N6-(lipoyl)lysine + NADH + H+ (R07618, EC 1.8.1.4). Catalysed by dihydrolipoyl dehydrogenase: ASQ50_02225, ASQ50_13065.
Step 7: Succinyl-CoA <=> Succinate. ATP + Succinate + CoA <=> ADP + Orthophosphate + Succinyl-CoA (R00405, EC 6.2.1.5). Catalysed by succinyl-CoA synthetase alpha subunit: ASQ50_02215; succinyl-CoA synthetase beta subunit: sucC (ASQ50_02220).
Step 8: Succinate <=> Fumarate. Quinone + Succinate <=> Hydroquinone + Fumarate (R02164, EC 1.3.5.1). Catalysed by succinate dehydrogenase flavoprotein subunit: sdhA (ASQ50_02245); succinate dehydrogenase iron-sulfur subunit: sdhB (ASQ50_02240); succinate dehydrogenase cytochrome b subunit: ASQ50_02255; succinate dehydrogenase membrane anchor subunit: ASQ50_02250.
Step 9: Fumarate <=> (S)-Malate. (S)-Malate <=> Fumarate + H2O (R01082, EC 4.2.1.2). Catalysed by fumarate hydratase, class I: ASQ50_18000; fumarate hydratase, class II: aspA (ASQ50_07900).
Step 10: (S)-Malate => Oxaloacetate. (S)-Malate + Quinone <=> Oxaloacetate + Hydroquinone (R00361, EC 1.1.5.4). Catalysed by malate dehydrogenase (quinone): ASQ50_01795, ASQ50_07850, ASQ50_09355.

Reaction sequence 2:
Step 1: Pyruvate + Thiamin diphosphate => 2-(alpha-Hydroxyethyl)thiamine diphosphate. Pyruvate + Thiamin diphosphate <=> 2-(alpha-Hydroxyethyl)thiamine diphosphate + CO2 (R00014, EC 1.2.4.1). Catalysed by pyruvate dehydrogenase E1 component: aceE (ASQ50_07565).
Step 2: 2-(alpha-Hydroxyethyl)thiamine diphosphate + Enzyme N6-(lipoyl)lysine <=> [Dihydrolipoyllysine-residue acetyltransferase] S-acetyldihydrolipoyllysine + Thiamin diphosphate (R03270, EC 1.2.4.1). Catalysed by pyruvate dehydrogenase E1 component: aceE.
Step 3: [Dihydrolipoyllysine-residue acetyltransferase] S-acetyldihydrolipoyllysine <=> Acetyl-CoA + Enzyme N6-(dihydrolipoyl)lysine. Acetyl-CoA + Enzyme N6-(dihydrolipoyl)lysine <=> CoA + [Dihydrolipoyllysine-residue acetyltransferase] S-acetyldihydrolipoyllysine (R02569, EC 2.3.1.12). Catalysed by pyruvate dehydrogenase E2 component (dihydrolipoyllysine-residue acetyltransferase): ASQ50_07560.
Alternative to steps 1-3: Pyruvate => Acetyl-CoA. Pyruvate + CoA + NAD+ <=> Acetyl-CoA + CO2 + NADH + H+ (R00209, EC 1.2.1.104). Catalysed by pyruvate dehydrogenase E1 component: aceE; dihydrolipoyl dehydrogenase: ASQ50_02225, ASQ50_13065; pyruvate dehydrogenase E2 component (dihydrolipoyllysine-residue acetyltransferase): ASQ50_07560.
Step 4: Enzyme N6-(dihydrolipoyl)lysine <=> Enzyme N6-(lipoyl)lysine. Reaction R07618 (ASQ50_02225, ASQ50_13065), as in step 6 of reaction sequence 1.

Further reactions:
Oxaloacetate => Phosphoenolpyruvate. ATP + Oxaloacetate <=> ADP + Phosphoenolpyruvate + CO2 (R00341, EC 4.1.1.49). Catalysed by phosphoenolpyruvate carboxykinase (ATP): ASQ50_11700.

The pathway described above: Citrate cycle (TCA cycle) - Marinobacter sp. LQ44
KEGG pathway mlq00020
Class: Metabolism > Carbohydrate metabolism

Modules complete in this genome:
Citrate cycle, first carbon oxidation, oxaloacetate => 2-oxoglutarate (M00010)
Citrate cycle, second carbon oxidation, 2-oxoglutarate => oxaloacetate (M00011)
Citrate cycle (TCA cycle, Krebs cycle) (M00009)
Pyruvate oxidation, pyruvate => acetyl-CoA (M00307)
Methylcitrate cycle (M00982)
